One subsystem of Lactobacillus plantarum strain B21 (Tjmoutinho/Lactobacillus), a genome-scale metabolic model of Lactiplantibacillus plantarum: 16 reactions and 15 genes.
The model file names no subsystems; reactions are grouped by the subsystem or pathway that their identifiers have in BiGG, VMH, KEGG or MetaCyc, so a group may be only a fragment of its pathway.

1. ATP:shikimate 3-phosphotransferase, EC 2.7.1.71
   ATP + Shikimate <-> ADP + H+ + 3-phosphoshikimate  (cytosol)
   Genes: 1590_._144_._peg_._1741

2. Phosphoenolpyruvate:3-phosphoshikimate 5-O-(1-carboxyvinyl)-transferase, EC 2.5.1.19
   Phosphoenolpyruvate + 3-phosphoshikimate -> Phosphate + 5-O--1-Carboxyvinyl-3-phosphoshikimate  (cytosol)

3. 5-O-(1-Carboxyvinyl)-3-phosphoshikimate phosphate-lyase (chorismate-forming), EC 4.2.3.5
   5-O--1-Carboxyvinyl-3-phosphoshikimate -> Phosphate + Chorismate  (cytosol)
   Genes: 1590_._144_._peg_._1745

4. Chorismate pyruvate-lyase (amino-accepting), EC 4.1.3.27
   L-Glutamine + Chorismate -> Pyruvate + L-Glutamate + H+ + Anthranilate  (cytosol)
   Genes: 1590_._144_._peg_._1420

5. N-(5-Phospho-D-ribosyl)anthranilate:pyrophosphate phosphoribosyl-transferase, EC 2.4.2.18
   Anthranilate + PRPP -> PPi + H+ + N-5-phosphoribosyl-anthranilate  (cytosol)
   Genes: 1590_._144_._peg_._1422

6. N-(5-Phospho-beta-D-ribosyl)anthranilate ketol-isomerase, EC 5.3.1.24
   N-5-phosphoribosyl-anthranilate <-> 1-(2-carboxyphenylamino)-1-deoxyribulose 5-phosphate  (cytosol)
   Genes: 1590_._144_._peg_._1424

7. 1-(2-Carboxyphenylamino)-1-deoxy-D-ribulose-5-phosphate carboxy-lyase(cyclizing), EC 4.1.1.48
   H+ + 1-(2-carboxyphenylamino)-1-deoxyribulose 5-phosphate -> H2O + CO2 + Indoleglycerol phosphate  (cytosol)
   Genes: 1590_._144_._peg_._1423

8. (1S,2R)-1-C-(indol-3-yl)glycerol 3-phosphate D-glyceraldehyde-3-phosphate-lyase, EC 4.1.2.8, 4.2.1.20
   Indoleglycerol phosphate <-> Glyceraldehyde3-phosphate + indol  (cytosol)
   Genes: 1590_._144_._peg_._1425 and 1590_._144_._peg_._1426

9. L-serine hydro-lyase (adding indole; L-tryptophan-forming), EC 4.2.1.122, 4.2.1.20
   L-Serine + indol -> H2O + L-Tryptophan  (cytosol)
   Genes: 1590_._144_._peg_._1425 and 1590_._144_._peg_._1426

10. chorismate pyruvate-lyase (amino-accepting; anthranilate-forming), EC 4.1.3.27
   NH3 + Chorismate -> H2O + Pyruvate + H+ + Anthranilate  (cytosol)
   Genes: 1590_._144_._peg_._1420

11. Prephenate:NAD+ oxidoreductase(decarboxylating), EC 1.3.1.12
   NAD + Prephenate -> NADH + CO2 + p-hydroxyphenylpyruvate  (cytosol)
   Genes: 1590_._144_._peg_._1742

12. Prephenate:NADP+ oxidoreductase(decarboxylating), EC 1.3.1.13
   NADP + Prephenate -> NADPH + CO2 + p-hydroxyphenylpyruvate  (cytosol)
   Genes: 1590_._144_._peg_._1742

13. Shikimate:NADP+ 3-oxidoreductase, EC 1.1.1.25, 1.1.1.282
   NADP + Shikimate <-> NADPH + H+ + 3-Dehydroshikimate  (cytosol)
   Genes: 1590_._144_._peg_._3011 or 1590_._144_._peg_._3014 or 1590_._144_._peg_._3015

14. Phosphoenolpyruvate:D-erythrose-4-phosphate C-(1-carboxyvinyl)transferase (phosphate hydrolysing, 2-carboxy-2-oxoethyl-forming), EC 2.5.1.54, 4.1.2.15
   H2O + Phosphoenolpyruvate + D-Erythrose4-phosphate -> Phosphate + DAHP  (cytosol)
   Genes: 1590_._144_._peg_._937

15. 2-Dehydro-3-deoxy-D-arabino-heptonate 7-phosphate phosphate-lyase (cyclyzing), EC 4.2.3.4
   DAHP -> Phosphate + 5-Dehydroquinate  (cytosol)
   Genes: 1590_._144_._peg_._938

16. 3-Dehydroquinate hydro-lyase, EC 4.2.1.10
   5-Dehydroquinate -> H2O + 3-Dehydroshikimate  (cytosol)
   Genes: 1590_._144_._peg_._3010

Subsystem: Phenylalanine, tyrosine and tryptophan biosynthesis